AGORA 1.03 Bacillus altitudinis 41KF2b: Vitamin B6 metabolism
Organism: Bacillus altitudinis 41KF2b
11 reactions and 12 genes.

- D-Erythrose 4-phosphate + Water + Nicotinamide adenine dinucleotide <=> 4-Phospho-D-erythronate + 2 proton + Nicotinamide adenine dinucleotide - reduced in the cytosol. Erythrose 4-phosphate dehydrogenase (EC 1.2.1.72), encoded by g.239788.CDS.1257.
- Glyceraldehyde 3-phosphate + L-glutamine + D-ribulose 5-phosphate(2-) => L-glutamate(1-) + 3 Water + proton + hydrogenphosphate + Pyridoxal 5-phosphate in the cytosol. Pyridoxine biosynthesis glutamine amidotransferase, encoded by g.239788.CDS.3157 or g.239788.CDS.3302.
- L-glutamate(1-) + 2-Oxo-3-hydroxy-4-phosphobutanoate <=> 2-Oxoglutarate + O-Phospho-4-hydroxy-L-threonine in the cytosol. O-Phospho-4-hydroxy-L-threonine:2-oxoglutarate aminotransferase (EC 2.6.1.52), encoded by g.239788.CDS.3208.
- Water + O-Phospho-4-hydroxy-L-threonine => 4-Hydroxy-L-threonine + hydrogenphosphate in the cytosol. 4-Hydroxy-L-threonine synthase (EC 4.2.3, 4.2.3.1), encoded by g.239788.CDS.347 or g.239788.CDS.1554.
- Nicotinamide adenine dinucleotide + O-Phospho-4-hydroxy-L-threonine <=> 2-Amino-3-oxo-4-phosphonooxybutyrate + proton + Nicotinamide adenine dinucleotide - reduced in the cytosol. NAD-dependent threonine 4-phosphate dehydrogenase, encoded by g.239788.CDS.1523 or g.239788.CDS.1523.
- 2-Amino-3-oxo-4-phosphonooxybutyrate + proton => 3-Amino-2-oxopropyl phosphate + carbon dioxide in the cytosol. 4-hydroxythreonine-4-phosphate dehydrogenase, encoded by g.239788.CDS.1523.
- ATP + Pyridoxamine => ADP + proton + Pyridoxamine 5-phosphate in the cytosol. Pyridoxamine Kinase (EC 2.7.1.35), encoded by g.239788.CDS.1756 or g.239788.CDS.3744.
- Water + O2 + Pyridoxamine 5-phosphate => Hydrogen peroxide + Ammonium + Pyridoxal 5-phosphate in the cytosol. Pyridoxamine 5-Phosphate Oxidase, encoded by g.239788.CDS.1480 or g.239788.CDS.1679 or g.239788.CDS.1787.
- ATP + Pyridoxal => ADP + proton + Pyridoxal 5-phosphate in the cytosol. Pyridoxal Kinase (EC 2.7.1.35), encoded by g.239788.CDS.3744 or g.239788.CDS.1756.
- ATP + Pyridoxine => ADP + proton + Pyridoxine 5-phosphate in the cytosol. Pyridoxine Kinase (EC 2.7.1.35), encoded by g.239788.CDS.3744 or g.239788.CDS.1756.
- O2 + Pyridoxine 5-phosphate => Hydrogen peroxide + Pyridoxal 5-phosphate in the cytosol. Pyridoxine 5-Phosphate Oxidase, encoded by g.239788.CDS.1787 or g.239788.CDS.1679 or g.239788.CDS.1480.